SRR9222326.asm1 (Gibbons-Lab/2021_microbiome_course_data): Carbohydrates and related molecules
Organism: an organism or community that the file does not name
10 reactions and 6 genes.
The model file names no subsystems; reactions are grouped by the subsystem or pathway that their identifiers have in BiGG, VMH, KEGG or MetaCyc, so a group may be only a fragment of its pathway.

reaction | equation | compartment | EC | gene rule | PMID
Arabinose reductase | L-Arabinose + H+ + Nicotinamide adenine dinucleotide phosphate - reduced <-> L Arabinitol + Nicotinamide adenine dinucleotide phosphate | cytosol | 1.1.1.2, 1.1.1.21 | k141_90_32 | -
FORAMD | Formamide + H2O -> Formate + Ammonium | cytosol | 3.5.1.49 | - | -
Glyoxalate carboligase | 2 Glyoxylate + H+ -> 2 Hydroxy 3 oxopropanoate + CO2 | cytosol | 4.1.1.47 | k141_161_123 | -
2 hydroxy 3 oxopropionate reductase  NAD | (R)-Glycerate + Nicotinamide adenine dinucleotide <-> 2 Hydroxy 3 oxopropanoate + H+ + Nicotinamide adenine dinucleotide - reduced | cytosol | 1.1.1.60 | - | -
Gluconokinase | ATP + D Gluconate <-> 6-Phospho-D-gluconate + ADP + H+ | cytosol | 2.7.1.12 | - | -
Inositol catabolic reactions  lumped | 2-Inosose + ATP -> ADP + Dihydroxyacetone phosphate + 2 H+ + Malonate semialdehyde | cytosol | - | k141_159_53 | -
Alpha N arabinofuranosidase | Alpha L Arabinan + 3 H2O -> 3 L-Arabinose | extracellular space | - | k141_160_31 | -
Maltodextrin glucosidase  dextrin | Dextrin + 2 H2O -> 2 D-Glucose | cytosol | - | k141_16_31 | -
B phosphoglucomutase | Beta D glucose 6 phosphate <-> Beta D Glucose 1 phosphate | cytosol | 5.4.2.6 | - | -
Succinate dehydrogenase | Flavin adenine dinucleotide reduced [cytosol] + 2 H+ [extracellular space] + Menaquinone 7 [cytosol] -> Flavin adenine dinucleotide oxidized [cytosol] + 2 H+ [cytosol] + Menaquinol 7 [cytosol] | several | - | k141_89_59 | -

Genes: k141_90_32, k141_161_123, k141_159_53, k141_160_31, k141_16_31, k141_89_59